AGORA2 Escherichia coli O104 H4 str C236 11: Drug metabolism
Organism: Escherichia coli O104 H4 str C236 11
185 reactions and 4 genes.

- 1-hydroxy S-ibuprofen-glucuronide + H2O -> 1-hydroxy S-ibuprofen + D-glucuronate + H+ in the cytosol. 1-hydroxy S-ibuprofen beta-glucuronidase, encoded by 1048256.3.2264_56.peg.
- 1-OH-midazolam-glucuronide + H2O -> 1-OH-midazolam + D-glucuronate in the cytosol. 1-OH-midazolam-glucuronide beta-glucuronidase, encoded by 1048256.3.2264_56.peg.
- 2-hydroxy-atorvastatin-acyl-glucuronide + H2O -> 2-hydroxy-atorvastatin-acid / ortho-hydroxy-atorvastatin acid + D-glucuronate + H+ in the cytosol. 2-hydroxy-atorvastatin-acyl-glucuronide beta-glucuronidase, encoded by 1048256.3.2264_56.peg.
- 2-hydroxy-atorvastatin-lactone-glucuronide + H2O -> 2-hydroxy-atorvastatin-lactone / ortho-hydroxy-atorvastatin lactone + D-glucuronate in the cytosol. 2-hydroxy-atorvastatin-lactone-glucuronide beta-glucuronidase, encoded by 1048256.3.2264_56.peg.
- 2-hydroxy S-ibuprofen-glucuronide + H2O -> 2-hydroxy-S-ibuprofen + D-glucuronate + H+ in the cytosol. 2-hydroxy-S-ibuprofen beta-glucuronidase, encoded by 1048256.3.2264_56.peg.
- 2-Hydroxy Carbamazepine Glucuronide + H2O -> 2-Hydroxycarbamazepine + D-glucuronate in the cytosol. 2-Hydroxy Carbamazepine Glucuronide beta-glucuronidase, encoded by 1048256.3.2264_56.peg.
- 2-Hydroxymetronidazole Glucuronide + H2O -> 2-Hydroxymetronidazole + D-glucuronate in the cytosol. 2-Hydroxymetronidazole Glucuronide beta-glucuronidase, encoded by 1048256.3.2264_56.peg.
- 3-hydroxy S-ibuprofen-glucuronide + H2O -> 3-hydroxy S-ibuprofen + D-glucuronate + H+ in the cytosol. 3-hydroxy S-ibuprofen beta-glucuronidase, encoded by 1048256.3.2264_56.peg.
- 3-Hydroxy Carbamazepine Glucuronide + H2O -> 3-Hydroxycarbamazepine + D-glucuronate in the cytosol. 3-Hydroxy Carbamazepine Glucuronide beta-glucuronidase, encoded by 1048256.3.2264_56.peg.
- 3-Hydroxydesloratadine Glucuronide + H2O -> 3-Hydroxydesloratadine + D-glucuronate in the cytosol. 3-Hydroxydesloratadine Glucuronide beta-glucuronidase, encoded by 1048256.3.2264_56.peg.
- 3-Hydroxy N-Desethylamiodarone Glucuronide (3-Hydroxy_MDEA_Glc) (M15) + H2O -> 3-Hydroxy N-Desethylamiodarone (3-Hydroxy_MDEA) (M8) + D-glucuronate in the cytosol. 3-Hydroxy N-Desethylamiodarone Glucuronide (3-Hydroxy_MDEA_Glc) (M15) beta-glucuronidase, encoded by 1048256.3.2264_56.peg.
- 3-Hydroxymorphinan O-Glucuronide + H2O -> 3-Hydroxymorphinan + D-glucuronate in the cytosol. 3-Hydroxymorphinan O-Glucuronide beta-glucuronidase, encoded by 1048256.3.2264_56.peg.
- 4-Dehydroxytempol 1-O-Glucuronide + H2O -> 4-Dehydroxytempol + D-glucuronate + H+ in the cytosol. 4-Dehydroxytempol 1-O-Glucuronide beta-glucuronidase, encoded by 1048256.3.2264_56.peg.
- 4-OH-midazolam-glucuronide + H2O -> 4-OH-midazolam + D-glucuronate in the cytosol. 4-OH-midazolam-glucuronide beta-glucuronidase, encoded by 1048256.3.2264_56.peg.
- 4-Hydroxydiclofenac Glucuronide + H2O -> 4-Hydroxydiclofenac + D-glucuronate + H+ in the cytosol. 4-Hydroxydiclofenac Glucuronide beta-glucuronidase, encoded by 1048256.3.2264_56.peg.
- 4-Hydroxybenzyl Ketoprofen Glucuronide + H2O -> 4-Hydroxybenzyl Ketoprofen + D-glucuronate + H+ in the cytosol. 4-Hydroxybenzyl Ketoprofen Glucuronide beta-glucuronidase, encoded by 1048256.3.2264_56.peg.
- 4-Hydroxy Levamisole Glucuronide + H2O -> 4-Hydroxy Levamisole (M1) + D-glucuronate in the cytosol. 4-Hydroxy Levamisole Glucuronide beta-glucuronidase, encoded by 1048256.3.2264_56.peg.
- 4-Hydroxymethamphetamine Glucuronide + H2O -> 4-Hydroxymethamphetamine + D-glucuronate + H+ in the cytosol. 4-Hydroxymethamphetamine Glucuronide beta-glucuronidase, encoded by 1048256.3.2264_56.peg.
- 4-Hydroxypropranolol Glucuronide + H2O -> 4-Hydroxypropanolol + D-glucuronate in the cytosol. 4-Hydroxypropranolol Glucuronide beta-glucuronidase, encoded by 1048256.3.2264_56.peg.
- 4-Hydroxy Triazolam Glucuronide + H2O -> 4-Hydroxytriazolam + D-glucuronate in the cytosol. 4-Hydroxy Triazolam Glucuronide beta-glucuronidase, encoded by 1048256.3.2264_56.peg.
- 4-Hydroxyvoriconazole Glucuronide + H2O -> 4-Hydroxyvoriconazole + D-glucuronate + H+ in the cytosol. 4-Hydroxyvoriconazole Glucuronide beta-glucuronidase, encoded by 1048256.3.2264_56.peg.
- 5,6-Dihydro-5-fluorouracil + NADP+ <-> 5-Fluorouracil + H+ + NADPH in the cytosol. Dihydrouracil Dehydrogenase (NADP) (5,6-dihydro-fluorouracil), encoded by 1048256.3.2957_36.peg.
- 5-hydroxy-fluvastatin-glucuronide + H2O -> 5-hydroxy-fluvastatin + D-glucuronate in the cytosol. 5-hydroxy-fluvastatin-glucuronide beta-glucuronidase, encoded by 1048256.3.2264_56.peg.
- 5-Hydroxy-Sulfapyridine-O-Glucuronide + H2O -> 5-Hydroxy-Sulfapyridine + D-glucuronate + H+ in the cytosol. 5-Hydroxy-Sulfapyridine-O-Glucuronide beta-glucuronidase, encoded by 1048256.3.2264_56.peg.
- 6-beta-OH-gliclazide-glucuronide + H2O -> 6-beta-OH-gliclazide + D-glucuronate in the cytosol. 6-beta-OH-gliclazide-glucuronide beta-glucuronidase, encoded by 1048256.3.2264_56.peg.
- 6-hydroxy-fluvastatin-glucuronide + H2O -> 6-hydroxy-fluvastatin + D-glucuronate in the cytosol. 6-hydroxy-fluvastatin-glucuronide beta-glucuronidase, encoded by 1048256.3.2264_56.peg.
- 7-beta-OH-gliclazide-glucuronide + H2O -> 7-beta-OH-gliclazide + D-glucuronate in the cytosol. 7-beta-OH-gliclazide beta-glucuronidase, encoded by 1048256.3.2264_56.peg.
- 7-hydroxy-Efavirenz Glucuronide + H2O -> 7-hydroxy-Efavirenz + D-glucuronate + H+ in the cytosol. 7-hydroxy-Efavirenz Glucuronide beta-glucuronidase, encoded by 1048256.3.2264_56.peg.
- 8,14-Dihydroxyefavirenz Glucuronide + H2O -> 8,14-Dihydroxyefavirenz + D-glucuronate + H+ in the cytosol. 8 14-Dihydroxyefavirenz Glucuronide beta-glucuronidase, encoded by 1048256.3.2264_56.peg.
- 8-hydroxy-Efavirenz Glucuronide + H2O -> 8-hydroxy-Efavirenz + D-glucuronate + H+ in the cytosol. 8-hydroxy-Efavirenz Glucuronide beta-glucuronidase, encoded by 1048256.3.2264_56.peg.
- 5-Aminosalicylic Acid (Mesalamine) + Acetyl-CoA -> N-Acetyl-5-Aminosalicylic Acid + CoA in the cytosol. 5-aminosalicylic acid acetylation, encoded by 1048256.3.2064_48.peg.
- Acetaminophen glucuronide + H2O -> acetaminophen/ paracetamol + D-glucuronate in the cytosol. Acetaminophen glucuronide beta-glucuronidase, encoded by 1048256.3.2264_56.peg.
- Acetaminophen Glucuronide + H2O -> acetaminophen/ paracetamol + D-glucuronate in the cytosol. Acetaminophen Glucuronide beta-glucuronidase, encoded by 1048256.3.2264_56.peg.
- Acetyl 4-Aminobenzoylglycine Glucuronide + H2O -> Acetyl 4-Aminobenzoylglycine + D-glucuronate in the cytosol. Acetyl 4-Aminobenzoylglycine Glucuronide beta-glucuronidase, encoded by 1048256.3.2264_56.peg.
- O2 [periplasm] + R788 (Fostamatinib) [periplasm] -> CO2 [periplasm] + H+ [cytosol] + phosphate [cytosol] + R406 [periplasm]. Glycerone Phosphate Phosphohydrolase (Fostamatinib), periplasmatic, no gene assigned.
- 4-Hydroxyalprazolam Glucuronide + H2O -> 4-Hydroxyalprazolam + D-glucuronate in the cytosol. 4-Hydroxyalprazolam Glucuronide beta-glucuronidase, encoded by 1048256.3.2264_56.peg.
- Alpha-Hydroxyalprazolam Glucuronide + H2O -> Alpha-Hydroxyalprazolam + D-glucuronate in the cytosol. Alpha-Hydroxyalprazolam Glucuronide beta-glucuronidase, encoded by 1048256.3.2264_56.peg.
- Desmethylalfentanil Glucuronide (AM14 Glucuronide) + H2O -> Desmethylalfentanil (AM14) + D-glucuronate + H+ in the cytosol. Desmethylalfentanil Glucuronide (AM14 Glucuronide) beta-glucuronidase, encoded by 1048256.3.2264_56.peg.
- AM1c-glucuronide (cyclosporine) + H2O -> AM1c (cyclosporine) + D-glucuronate in the cytosol. AM1c-glucuronide (cyclosporine) beta-glucuronidase, encoded by 1048256.3.2264_56.peg.
- N-(4-Hydroxyphenyl)Propanamide Glucuronide (AM5 Glucuronide) + H2O -> N-(4-Hydroxyphenyl)Propanamide (AM5) + D-glucuronate + H+ in the cytosol. N-(4-Hydroxyphenyl)Propanamide Glucuronide (AM5 Glucuronide) beta-glucuronidase, encoded by 1048256.3.2264_56.peg.
- Desmethylnoralfentanil Glucuronide (AM6 Glucuronide) + H2O -> Desmethylnoralfentanil (AM6) + D-glucuronate + H+ in the cytosol. Desmethylnoralfentanil Glucuronide (AM6 Glucuronide) beta-glucuronidase, encoded by 1048256.3.2264_56.peg.
- Carboxylamiodarone Glucuronide (M19) + H2O -> Carboxylamiodarone (M12) + D-glucuronate + H+ in the cytosol. Carboxylamiodarone Glucuronide (M19) beta-glucuronidase, encoded by 1048256.3.2264_56.peg.
- Amiodarone Glucuronide (M16) + H2O -> Amiodarone + D-glucuronate + H+ in the cytosol. Amiodarone Glucuronide (M16) beta-glucuronidase, encoded by 1048256.3.2264_56.peg.
- Amantadine M6 Glucuronide + H2O -> Oxidation Product Of M3 M6 + D-glucuronate in the cytosol. Amantadine M6 Glucuronide beta-glucuronidase, encoded by 1048256.3.2264_56.peg.
- 4-Aminobenzoylglycine Glucuronide + H2O -> 4-Aminobenzoylglycine + D-glucuronate in the cytosol. 4-Aminobenzoylglycine Glucuronide beta-glucuronidase, encoded by 1048256.3.2264_56.peg.
- atorvastatin-acyl-glucuronide / G2 -> atorvastatin-lactone + D-glucuronate in the cytosol. atorvastatin-acyl-glucuronide / G2 beta-glucuronidase, encoded by 1048256.3.2264_56.peg.
- atorvastatin-ether-glucuronide -G1 + 2 H2O -> atorvastatin-acid + 2 D-glucuronate in the cytosol. atorvastatin-ether-glucuronide -G1 beta-glucuronidase, encoded by 1048256.3.2264_56.peg.
- atorvastatin-lactone-ether-glucuronide / G3 + H2O -> atorvastatin-lactone + D-glucuronate in the cytosol. atorvastatin-lactone-ether-glucuronide / G3 beta-glucuronidase, encoded by 1048256.3.2264_56.peg.
- Bis-(P-Hydroxy-Phenyl)-Pyridyl-2-Methane Glucuronide + H2O -> (Bis-(P-Hydroxyphenyl)-Pyridyl-2-Methane + D-glucuronate + H+ in the cytosol. Bis-(P-Hydroxy-Phenyl)-Pyridyl-2-Methane Glucuronide beta-glucuronidase, encoded by 1048256.3.2264_56.peg.
- BILR M10 + H2O -> BILR 355 + D-glucuronate + H+ in the cytosol. BILR M10 beta-glucuronidase, encoded by 1048256.3.2264_56.peg.
- BILR M12 + H2O -> BILR M7 + D-glucuronate + H+ in the cytosol. BILR M12 beta-glucuronidase, encoded by 1048256.3.2264_56.peg.
- BILR M15 + H2O -> BILR M14 + D-glucuronate + H+ in the cytosol. BILR M15 beta-glucuronidase, encoded by 1048256.3.2264_56.peg.
- BILR M16 + H2O -> BILR 355 + D-glucuronate + H+ in the cytosol. BILR M16 beta-glucuronidase, encoded by 1048256.3.2264_56.peg.
- Bosentan Glucuronide + H2O -> Bosentan + D-glucuronate + H+ in the cytosol. Bosentan Glucuronide beta-glucuronidase, encoded by 1048256.3.2264_56.peg.
- Benzoic Acid Glucuronide + H2O -> benzoate + D-glucuronate + H+ in the cytosol. Benzoic Acid Glucuronide beta-glucuronidase, encoded by 1048256.3.2264_56.peg.
- Chloramphenicol [periplasm] + H+ [cytosol] + NADPH [cytosol] <-> H2O [cytosol] + NADP+ [cytosol] + Nitrosochloramphenicol [periplasm]. Chloramphenicol Microbiota nitroreduction, periplasmatic, no gene assigned.
- S-carboxy ibuprofen glucuronide + H2O -> S-carboxy ibuprofen + D-glucuronate + H+ in the cytosol. S-carboxy ibuprofen beta-glucuronidase, encoded by 1048256.3.2264_56.peg.
- Carbamazepine Glucuronide + H2O -> Carbamazepine + D-glucuronate in the cytosol. Carbamazepine Glucuronide beta-glucuronidase, encoded by 1048256.3.2264_56.peg.
- 4 H+ [cytosol] + 0.5 O2 [cytosol] + Ubiquinol-8 [cytosol] -> H2O [cytosol] + 4 H+ [periplasm] + Ubiquinone-8 [cytosol]. Cytochrome Cbb3 oxidase (Ubiquinol), periplasmatic, no gene assigned.
- CD6168 Glucuronide + H2O -> CD6168 + D-glucuronate + 2 H+ in the cytosol. CD6168 Glucuronide beta-glucuronidase, encoded by 1048256.3.2264_56.peg.
- Chloramphenicol 3-Glucuronide + H2O -> Chloramphenicol + D-glucuronate in the cytosol. Chloramphenicol 3-Glucuronide beta-glucuronidase, encoded by 1048256.3.2264_56.peg.
- Carboxycelecoxib Glucuronide + H2O -> Carboxycelecoxib + D-glucuronate + H+ in the cytosol. Carboxycelecoxib Glucuronide beta-glucuronidase, encoded by 1048256.3.2264_56.peg.
- Celecoxib Glucuronide + H2O -> Celecoxib + D-glucuronate in the cytosol. Celecoxib Glucuronide beta-glucuronidase, encoded by 1048256.3.2264_56.peg.
- Clopidogrel Acyl-Beta-D-Glucuronide + H2O -> Clopidogrel Carboxylic Acid + D-glucuronate in the cytosol. Clopidogrel Acyl-Beta-D-Glucuronide beta-glucuronidase, encoded by 1048256.3.2264_56.peg.
- cerivastatin-M1-glucuronide + H2O -> cerivastatin-M1 + D-glucuronate in the cytosol. cerivastatin-M1-glucuronide beta-glucuronidase, encoded by 1048256.3.2264_56.peg.
- cerivastatin-M23-glucuronide + H2O -> cerivastatin-M23 + D-glucuronate in the cytosol. cerivastatin-M23-glucuronide beta-glucuronidase, encoded by 1048256.3.2264_56.peg.
- Clonazepam [periplasm] + 3 H+ [cytosol] + 3 NADPH [cytosol] <-> 7-Aminoclonazepam [periplasm] + 2 H2O [cytosol] + 3 NADP+ [cytosol]. Clonazepam Microbiota nitroreduction, periplasmatic, no gene assigned.
- Deaminated Amiodarone Glucuronide (M14) + H2O -> Deaminated Amiodarone (M5) + D-glucuronate in the cytosol. Deaminated Amiodarone Glucuronide (M14) beta-glucuronidase, encoded by 1048256.3.2264_56.peg.
- Diclofenac Acyl Glucuronide + H2O -> Diclofenac + D-glucuronate + H+ in the cytosol. Diclofenac Acyl Glucuronide beta-glucuronidase, encoded by 1048256.3.2264_56.peg.
- Di-N-Desethylamiodarone Glucuronide Conjugate (DDEA_Glc) + H2O -> Di-N-Desethylamiodarone (DDEA) + D-glucuronate in the cytosol. Di-N-Desethylamiodarone Glucuronide Conjugate (DDEA_Glc) beta-glucuronidase, encoded by 1048256.3.2264_56.peg.
- Desmethylastemozole Glucuronide + H2O -> Desmethylastemizole + D-glucuronate in the cytosol. Desmethylastemozole Glucuronide beta-glucuronidase, encoded by 1048256.3.2264_56.peg.
- Digoxin 16-Glucuronide + H2O -> Digoxin + D-glucuronate + H+ in the cytosol. Digoxin 16-Glucuronide beta-glucuronidase, encoded by 1048256.3.2264_56.peg.
- Deleobuvir Glucuronide + H2O -> Deleobuvir + D-glucuronate + 2 H+ in the cytosol. Deleobuvir Glucuronide beta-glucuronidase, encoded by 1048256.3.2264_56.peg.
- Donepezil Metabolite M11 + H2O -> 6-O-Desmethyldonepezil + D-glucuronate in the cytosol. Donepezil Metabolite M11 beta-glucuronidase, encoded by 1048256.3.2264_56.peg.
- Donepezil Metabolite M12 + H2O -> 5-O-Desmethyl Donepezil + D-glucuronate in the cytosol. Donepezil Metabolite M12 beta-glucuronidase, encoded by 1048256.3.2264_56.peg.
- Donepezil Metabolite M13 + H2O -> Donepezil Metabolite M9 + D-glucuronate in the cytosol. Donepezil Metabolite M13 beta-glucuronidase, encoded by 1048256.3.2264_56.peg.
- Donepezil Metabolite M14 + H2O -> Donepezil Metabolite M9 + D-glucuronate in the cytosol. Donepezil Metabolite M14 beta-glucuronidase, encoded by 1048256.3.2264_56.peg.
- Etravarine Dihydroxylated Glucuronide + H2O -> Etravarine Dihydroxylated (M4, M5, M6) + D-glucuronate + H+ in the cytosol. Etravarine Dihydroxylated Glucuronide beta-glucuronidase, encoded by 1048256.3.2264_56.peg.
- Dihydroxyvoriconazole Glucuronide + H2O -> Dihydroxyvoriconazole + D-glucuronate + H+ in the cytosol. Dihydroxyvoriconazole Glucuronide beta-glucuronidase, encoded by 1048256.3.2264_56.peg.
- Dextrorphan O-Glucuronide + H2O -> Dextrorphan + D-glucuronate + H+ in the cytosol. Dextrorphan O-Glucuronide beta-glucuronidase, encoded by 1048256.3.2264_56.peg.
- Efavirenz Glucuronide + H2O -> Efavirenz + D-glucuronate + H+ in the cytosol. Efavirenz Glucuronide beta-glucuronidase, encoded by 1048256.3.2264_56.peg.
- Eltrombopag Glucuronide (M2) + H2O -> Eltrombopag + D-glucuronate + H+ in the cytosol. Eltrombopag Glucuronide (M2) beta-glucuronidase, encoded by 1048256.3.2264_56.peg.
- Eltrombopag M4 (Glucuronide Conjugate) + H2O -> D-glucuronate + H+ + Sb_Y (Intermediate Of M4) in the cytosol. Eltrombopag M4 (Glucuronide Conjugate) beta-glucuronidase, encoded by 1048256.3.2264_56.peg.
- 17beta-estradiol 3-glucosiduronic acid + H2O -> Estradiol c + D-glucuronate + H+ in the cytosol. Estradiol-17-glucuronide beta-glucuronidase, encoded by 1048256.3.2264_56.peg.
- 16-Glucuronide-estriol + H2O -> Estriol c + D-glucuronate + H+ in the cytosol. Estriol-16-glucuronide beta-glucuronidase, encoded by 1048256.3.2264_56.peg.
- estrone 3-glucosiduronic acid + H2O -> Estrone cytosol + D-glucuronate + H+ in the cytosol. Estrone-3-glucuronide beta-glucuronidase, encoded by 1048256.3.2264_56.peg.
- Ezetimibe Glucuronide + H2O -> Ezetimibe + D-glucuronate in the cytosol. Ezetimibe Glucuronide beta-glucuronidase, encoded by 1048256.3.2264_56.peg.
- 5-Fluorocytosine + H2O + H+ -> 5-Fluorouracil + Ammonium in the cytosol. Cytosine Deaminase (5-Fluorocytosine), encoded by 1048256.3.693.peg.
- 5-Fluorocytosine + H2O + H+ -> 5-Fluorouracil + Ammonium in the periplasm. Cytosine Deaminase (5-Fluorocytosine), periplasmatic, no gene assigned.
- fluvstatin-glucuronide + H2O -> fluvastatin + D-glucuronate in the cytosol. fluvstatin-glucuronide beta-glucuronidase, encoded by 1048256.3.2264_56.peg.
- des-isopropyl-dihydro-fluvastatin-tetranor-glucuronide + H2O -> des-isopropyl-dihydro-fluvastatin-tetranor + D-glucuronate in the cytosol. des-isopropyl-dihydro-fluvastatin-tetranor-glucuronide beta-glucuronidase, encoded by 1048256.3.2264_56.peg.
- Galantamine Glucuronide + H2O -> D-glucuronate + Galantamine in the cytosol. Galantamine Glucuronide beta-glucuronidase, encoded by 1048256.3.2264_56.peg.
- Gemfibrozil 1-O-Beta-Glucuronide + H2O -> D-glucuronate + Gemfibrozil + H+ in the cytosol. Gemfibrozil 1-O-Beta-Glucuronide beta-glucuronidase, encoded by 1048256.3.2264_56.peg.
- M3 Glucuronide + H2O -> D-glucuronate + Gemfibrozil M3 (Benzoic Acid Metabolite) + H+ in the cytosol. M3 Glucuronide beta-glucuronidase, encoded by 1048256.3.2264_56.peg.
- M2 Glucuronide + H2O -> D-glucuronate + Gemfibrozil M2 (Benzyl Alcohol Metabolite) + H+ in the cytosol. M2 Glucuronide beta-glucuronidase, encoded by 1048256.3.2264_56.peg.
- M1 Glucuronide + H2O -> D-glucuronate + Gemfibrozil M1 (4-Ring Hydroxylated Metabolite) + H+ in the cytosol. M1 Glucuronide beta-glucuronidase, encoded by 1048256.3.2264_56.peg.
- glucuronide-thiomethyl-acetaminophen conjugate + H2O -> D-glucuronate + thiomethyl-conjugate-acetaminophen in the cytosol. glucuronide-thiomethyl-acetaminophen conjugate beta-glucuronidase, encoded by 1048256.3.2264_56.peg.
- ATP [cytosol] + H2O [cytosol] + potassium [periplasm] -> ADP [cytosol] + H+ [periplasm] + potassium [cytosol] + phosphate [cytosol]. H+/K+ Gastric/Non-Gastric P-ATPase And ABC ATPase, periplasmatic (EC 3.6.3.10, 3.6.3.12), no gene assigned.
- H2O + Hesperetin 3,7-Diglucuronide -> D-glucuronate + Hesperetin 7-O-Glucuronide (Aglycone Of Hesperidin) in the cytosol. Hesperetin 3 7-Diglucuronide beta-glucuronidase, encoded by 1048256.3.2264_56.peg.
- H2O + Hesperetin 7-O-Glucuronide (Aglycone Of Hesperidin) -> D-glucuronate + Hesperetin in the cytosol. Hesperetin 7-O-Glucuronide (Aglycone Of Hesperidin) beta-glucuronidase, encoded by 1048256.3.2264_56.peg.
- H2O + Hesperetin 3,7-Diglucuronide -> D-glucuronate + Hesperetin 3-O-Glucuronide (Aglycone Of Hesperidin) in the cytosol. Hesperetin 3 7-Diglucuronide beta-glucuronidase, encoded by 1048256.3.2264_56.peg.
- H2O + Hesperetin 3-O-Glucuronide (Aglycone Of Hesperidin) -> D-glucuronate + Hesperetin in the cytosol. Hesperetin 3-O-Glucuronide (Aglycone Of Hesperidin) beta-glucuronidase, encoded by 1048256.3.2264_56.peg.
- H2O + Hesperetin 3-O-Glucuronide 7-Sulfate -> D-glucuronate + H+ + Hesperetin 7-O-Sulfate in the cytosol. Hesperetin 3-O-Glucuronide 7-Sulfate beta-glucuronidase, encoded by 1048256.3.2264_56.peg.
- H2O + Hesperetin 7-O-Glucuronide 3-Sulfate -> D-glucuronate + H+ + Hesperetin 3-O-Sulfate in the cytosol. Hesperetin 7-O-Glucuronide 3-Sulfate beta-glucuronidase, encoded by 1048256.3.2264_56.peg.
- H2O + ibuprofen acyl glucuronide -> D-glucuronate + H+ + ibuprofen-S in the cytosol. ibuprofen acyl glucuronide beta-glucuronidase, encoded by 1048256.3.2264_56.peg.
- H2O + Indomethacin Glucuronide -> D-glucuronate + H+ + Indomethacin in the cytosol. Indomethacin Glucuronide beta-glucuronidase, encoded by 1048256.3.2264_56.peg.
- H2O + Indanyl Glucuronide M1 -> D-glucuronate + H+ + Indinavir in the cytosol. Indanyl Glucuronide M1 beta-glucuronidase, encoded by 1048256.3.2264_56.peg.
- Acetyl-CoA + Isoniazid <-> N-Acetylisoniazid + CoA in the cytosol. 5-aminosalicylic acid acetylation, encoded by 1048256.3.2064_48.peg.
- H2O + Isosorbide 5-Mononitrate 2-Beta-D-Glucuronide -> D-glucuronate + Isosorbide 5-Mononitrate in the cytosol. Isosorbide 5-Mononitrate 2-Beta-D-Glucuronide beta-glucuronidase, encoded by 1048256.3.2264_56.peg.
- H2O + Ketoprofen Glucuronide -> D-glucuronate + H+ + Ketoprofen (2-(3-Benzoylphenyl)Propionic Acid) in the cytosol. Ketoprofen Glucuronide beta-glucuronidase, encoded by 1048256.3.2264_56.peg.
- H2O + Losartan-N1-glucuronide -> D-glucuronate + H+ + Losartan in the cytosol. Losartan-N1-glucuronide beta-glucuronidase, encoded by 1048256.3.2264_56.peg.
- H2O + Losartan-M4 (glucuronide derivative) -> D-glucuronate + H+ + Losartan-E3174/ losartan-M6 in the cytosol. Losartan-M4 (glucuronide derivative) beta-glucuronidase, encoded by 1048256.3.2264_56.peg.
- H2O + Losartan-N2-glucuronide / Losartan-M7 -> D-glucuronate + H+ + Losartan in the cytosol. Losartan-N2-glucuronide / Losartan-M7 beta-glucuronidase, encoded by 1048256.3.2264_56.peg.
- H2O + Midazolam-Glucuronide -> D-glucuronate + H+ + Midazolam in the cytosol. Midazolam-glucuronide beta-glucuronidase, encoded by 1048256.3.2264_56.peg.
- H2O + Midazolam Glucuronide -> D-glucuronate + Midazolam in the cytosol. Midazolam Glucuronide beta-glucuronidase, encoded by 1048256.3.2264_56.peg.
- H2O + Misonidazole Glucuronide -> D-glucuronate + Misonidazole in the cytosol. Misonidazole Glucuronide beta-glucuronidase, encoded by 1048256.3.2264_56.peg.
- H2O + Morphine 3-Glucuronide -> D-glucuronate + H+ + Morphine in the cytosol. Morphine 3-Glucuronide beta-glucuronidase, encoded by 1048256.3.2264_56.peg.
- H2O + Morphine 6-Glucuronide -> D-glucuronate + H+ + Morphine in the cytosol. Morphine 6-Glucuronide beta-glucuronidase, encoded by 1048256.3.2264_56.peg.
- H2O + Metronidazole Beta-D-Glucuronide -> D-glucuronate + Metronidazole in the cytosol. Metronidazole Beta-D-Glucuronide beta-glucuronidase, encoded by 1048256.3.2264_56.peg.
- H2O + Nisoldipine (M5) Glucuronide -> D-glucuronate + H+ + Nisoldipine (M5) in the cytosol. Nisoldipine (M5) Glucuronide beta-glucuronidase, encoded by 1048256.3.2264_56.peg.
- H2O + H+ + Norverapamil Glucuronide -> D-glucuronate + Norverapamil in the cytosol. Norverapamil Glucuronide beta-glucuronidase, encoded by 1048256.3.2264_56.peg.
- Norverapamil [cytosol] -> Norverapamil [periplasm]. beta-glucuronidase reaction product export Norverapamil, periplasmatic, no gene assigned.
- 3 H+ [periplasm] + 3 NADPH [cytosol] + Nitrazepam, Benzalin, Neozepam [periplasm] <-> 7-Amino Nitrozepam [periplasm] + 2 H2O [periplasm] + 3 NADP+ [cytosol]. Nitrazepam Microbiota nitroreduction, periplasmatic, no gene assigned.
- N-Hydroxylated Phenacetin Glucuronide + H2O -> N-Hydroxylated Phenacetin + D-glucuronate in the cytosol. N-Hydroxylated Phenacetin Glucuronide beta-glucuronidase, encoded by 1048256.3.2264_56.peg.
- H2O + O-Desmethylepigalantamine Glucuronide -> D-glucuronate + O-Desmethylepigalantamine in the cytosol. O-Desmethylepigalantamine Glucuronide beta-glucuronidase, encoded by 1048256.3.2264_56.peg.
- H2O + O-Desmethylgalantamine Glucuronide -> D-glucuronate + O-Desmethylgalantamine in the cytosol. O-Desmethylgalantamine Glucuronide beta-glucuronidase, encoded by 1048256.3.2264_56.peg.
- H2O + Etravarine Monohydroxylated Glucuronide (M7) -> D-glucuronate + H+ + Etravarine Monohydroxylated (M1, M2, M3) in the cytosol. Etravarine Monohydroxylated Glucuronide (M7) beta-glucuronidase, encoded by 1048256.3.2264_56.peg.
- H2O + Phenobarbital O-Glucuronide -> D-glucuronate + P-Hydroxyphenobarbital in the cytosol. Phenobarbital O-Glucuronide beta-glucuronidase, encoded by 1048256.3.2264_56.peg.
- H2O + 3-(3-Hydroxyphenyl)Propionate Glucuronide -> D-glucuronate + p-hydroxyphenylpropionic acid in the cytosol. 3-(3-Hydroxyphenyl)Propionate Glucuronide beta-glucuronidase, encoded by 1048256.3.2264_56.peg.
- H2O + Phenacetin Glucuronide -> N-Hydroxylated Phenacetin + D-glucuronate in the cytosol. Phenacetin Glucuronide beta-glucuronidase, encoded by 1048256.3.2264_56.peg.
- H2O + Probenecid Acyl Beta-D-Glucuronide -> D-glucuronate + H+ + Probenecid in the cytosol. Probenecid Acyl Beta-D-Glucuronide beta-glucuronidase, encoded by 1048256.3.2264_56.peg.
- H2O + Prontosil Glucuronide -> D-glucuronate + Prontosil in the cytosol. Prontosil Glucuronide beta-glucuronidase, encoded by 1048256.3.2264_56.peg.
- H2O + Propranolol Glucuronide -> D-glucuronate + Propranolol in the cytosol. Propranolol Glucuronide beta-glucuronidase, encoded by 1048256.3.2264_56.peg.
- H2O + Paroxetine Mii Glucuronide -> D-glucuronate + H+ + Paroxetine Mii in the cytosol. Paroxetine Mii Glucuronide beta-glucuronidase, encoded by 1048256.3.2264_56.peg.
- H2O + Paroxetine Mi Glucuronide -> D-glucuronate + H+ + Paroxetine Mi in the cytosol. Paroxetine Mi Glucuronide beta-glucuronidase, encoded by 1048256.3.2264_56.peg.
- 2 H2O + pitavastatin-glucuronide -> 2 D-glucuronate + 2 H+ + pitavastatin in the cytosol. pitavastatin-glucuronide beta-glucuronidase, encoded by 1048256.3.2264_56.peg.
- H2O + pravastatin glucuronide -> D-glucuronate + pravastatin in the cytosol. pravastatin glucuronide beta-glucuronidase, encoded by 1048256.3.2264_56.peg.
- H2O + Lactam N-Glucuronide Of R406 -> D-glucuronate + H+ + R406 in the cytosol. Lactam N-Glucuronide Of R406 beta-glucuronidase, encoded by 1048256.3.2264_56.peg.
- H2O + Glucuronide R529 -> D-glucuronate + H+ + R529 in the cytosol. Glucuronide R529 beta-glucuronidase, encoded by 1048256.3.2264_56.peg.
- H2O + regorafenib-N-ß-glucuronide -> D-glucuronate + H+ + Regorafenib in the cytosol. Regorafenib-glucuronide beta-glucuronidase, encoded by 1048256.3.2264_56.peg.
- H2O + Repaglinide Acyl-Beta-D-Glucuronide -> D-glucuronate + H+ + Repaglinide in the cytosol. Repaglinide Acyl-Beta-D-Glucuronide beta-glucuronidase, encoded by 1048256.3.2264_56.peg.
- H2O + SKF 104557 Carbamyl Glucuronide -> CO2 + D-glucuronate + H+ + SKF 104557 (N-Despropyl Ropinirole) in the cytosol. SKF 104557 Carbamyl Glucuronide beta-glucuronidase, encoded by 1048256.3.2264_56.peg.
- H2O + SKF 96990 Glucuronide -> D-glucuronate + SKF 96990 in the cytosol. SKF 96990 Glucuronide beta-glucuronidase, encoded by 1048256.3.2264_56.peg.
- H2O + SKF 89124 Glucuronide -> D-glucuronate + Hydroxy Ropinirole in the cytosol. SKF 89124 Glucuronide beta-glucuronidase, encoded by 1048256.3.2264_56.peg.
- 2 H2O + rosuvastatin-glucuronide -> 2 D-glucuronate + 2 H+ + rosuvastatin in the cytosol. rosuvastatin-glucuronide beta-glucuronidase, encoded by 1048256.3.2264_56.peg.
- R-6-Hydroxywarfarin Glucuronate + H2O -> R-6-Hydroxywarfarin + D-glucuronate + 2 H+ in the cytosol. R-6-Hydroxywarfarin Glucuronate beta-glucuronidase, encoded by 1048256.3.2264_56.peg.
- R-7-Hydroxy Warfarin Glucuronate + H2O -> R-7-Hydroxywarfarin + D-glucuronate + 2 H+ in the cytosol. R-7-Hydroxy Warfarin Glucuronate beta-glucuronidase, encoded by 1048256.3.2264_56.peg.
- R-8-Hydroxywarfarin Glucuronate + H2O -> R-8-Hydroxywarfarin + D-glucuronate + 2 H+ in the cytosol. R-8-Hydroxywarfarin Glucuronate beta-glucuronidase, encoded by 1048256.3.2264_56.peg.
- H2O + SCH 488128 -> Ezetimibe + D-glucuronate in the cytosol. SCH 488128 beta-glucuronidase, encoded by 1048256.3.2264_56.peg.
- H2O + SCH 57871 Glucuronide -> D-glucuronate + SCH 57871 in the cytosol. SCH 57871 Glucuronide beta-glucuronidase, encoded by 1048256.3.2264_56.peg.
- 2-Demethylmenaquinol 8 [cytosol] + selenate [periplasm] -> 2-Demethylmenaquinone 8 [cytosol] + H2O [periplasm] + selenite [periplasm]. Selenate reductase (2-demethylmenaquinone), periplasmatic, no gene assigned.
- Menaquinol 8 [cytosol] + selenate [periplasm] -> H2O [periplasm] + Menaquinone 8 [cytosol] + selenite [periplasm]. Selenate reductase (Menaquinol), periplasmatic, no gene assigned.
- H2O + Nw 1689 Acyl Glucuronide -> D-glucuronate + H+ + Nw 1689 (N-Dealkylated Safinamide) in the cytosol. Nw 1689 Acyl Glucuronide beta-glucuronidase, encoded by 1048256.3.2264_56.peg.
- H2O + Sulfathiazole Glucuronide -> D-glucuronate + Sulfathiazole in the cytosol. Sulfathiazole Glucuronide beta-glucuronidase, encoded by 1048256.3.2264_56.peg.
- H2O + simvastatin-acyl-glucuronide -> D-glucuronate + H+ + simvastatin dihydroxy acid form in the cytosol. simvastatin-acyl-glucuronide beta-glucuronidase, encoded by 1048256.3.2264_56.peg.
- H2O + 2-Sulfamoylacetylphenol Glucuronide -> D-glucuronate + H+ + 2-Sulfamoylacetylphenol in the cytosol. 2-Sulfamoylacetylphenol Glucuronide beta-glucuronidase, encoded by 1048256.3.2264_56.peg.
- H2O + SN38 glucuronide -> D-glucuronate + H+ + SN-38 in the cytosol. SN38 glucuronide beta-glucuronidase, encoded by 1048256.3.2264_56.peg.
- H2O + Sulfinpyrazone Glucuronide -> D-glucuronate + Sulfinpyrazone in the cytosol. Sulfinpyrazone Glucuronide beta-glucuronidase, encoded by 1048256.3.2264_56.peg.
- H2O + Sulfinpyrazone Sulfone Glucuronide -> D-glucuronate + Sulfinpyrazone Sulfone in the cytosol. Sulfinpyrazone Sulfone Glucuronide beta-glucuronidase, encoded by 1048256.3.2264_56.peg.
- H2O + Sitagliptin M3 (Ether Glucuronide Conjugate Of A Hydroxylated Derivative) -> D-glucuronate + Sitagliptin in the cytosol. Sitagliptin M3 (Ether Glucuronide Conjugate Of A Hydroxylated Derivative) beta-glucuronidase, encoded by 1048256.3.2264_56.peg.
- H2O + H+ + Sitagliptin M4 (N-Carbomyl Glucuronide Conjugate) -> CO2 + D-glucuronate + Sitagliptin in the cytosol. Sitagliptin M4 (N-Carbomyl Glucuronide Conjugate) beta-glucuronidase, encoded by 1048256.3.2264_56.peg.
- S-4-Hydroxywarfarin Glucuronate + H2O -> S-4-Hydroxywarfarin + D-glucuronate + 2 H+ in the cytosol. S-4-Hydroxywarfarin Glucuronate beta-glucuronidase, encoded by 1048256.3.2264_56.peg.
- S-6-Hydroxywarfarin Glucuronate + H2O -> S-6-Hydroxywarfarin + D-glucuronate + 2 H+ in the cytosol. S-6-Hydroxywarfarin Glucuronate beta-glucuronidase, encoded by 1048256.3.2264_56.peg.
- H2O + N-(2-Methyl-3-Chlorophenyl)-Anthranilic Acid -> D-glucuronate + H+ + Tolfenamic Acid in the cytosol. N-(2-Methyl-3-Chlorophenyl)-Anthranilic Acid beta-glucuronidase, encoded by 1048256.3.2264_56.peg.
- H2O + Troglitazone Glucuronide -> D-glucuronate + Troglitazone in the cytosol. Troglitazone Glucuronide beta-glucuronidase, encoded by 1048256.3.2264_56.peg.
- 2 H+ [periplasm] + NADH [cytosol] + NADP+ [cytosol] -> 2 H+ [cytosol] + NAD+ [cytosol] + NADPH [cytosol]. NAD(P) transhydrogenase, periplasmatic (EC 1.6.1.1), no gene assigned.
- H2O + N-(2-Hydroxymethyl-3-Chlorophenyl)-Anthranilic Acid -> D-glucuronate + H+ + Tolfenamic Acid 2 in the cytosol. N-(2-Hydroxymethyl-3-Chlorophenyl)-Anthranilic Acid beta-glucuronidase, encoded by 1048256.3.2264_56.peg.
- H2O + N-(2-Hydroxymethyl-3-Chloro-4-Hydroxyphenyl)-Anthranilic Acid -> D-glucuronate + H+ + Tolfenamic Acid 2A in the cytosol. N-(2-Hydroxymethyl-3-Chloro-4-Hydroxyphenyl)-Anthranilic Acid beta-glucuronidase, encoded by 1048256.3.2264_56.peg.
- H2O + N-(2-Formyl-3-Chlorophenyl) Anthranilic Acid -> D-glucuronate + H+ + Tolfenamic Acid 3 in the cytosol. N-(2-Formyl-3-Chlorophenyl) Anthranilic Acid beta-glucuronidase, encoded by 1048256.3.2264_56.peg.
- H2O + Tolfenamic Acid M4A -> D-glucuronate + H+ + Tolfenamic Acid 1A in the cytosol. Tolfenamic Acid M4A beta-glucuronidase, encoded by 1048256.3.2264_56.peg.
- H2O + N-(2-Methyl-3- Chloro-4-Hydroxyphenyl)-Anthranilic Acid -> D-glucuronate + H+ + Tolfenamic Acid 1A in the cytosol. N-(2-Methyl-3- Chloro-4-Hydroxyphenyl)-Anthranilic Acid beta-glucuronidase, encoded by 1048256.3.2264_56.peg.
- H2O + Tolfenamic Acid M5A -> D-glucuronate + Tolfenamic Acid 1B in the cytosol. Tolfenamic Acid M5A beta-glucuronidase, encoded by 1048256.3.2264_56.peg.
- H2O + Tolfenamic Acid M5B -> D-glucuronate + N-(2-Methyl-3-Chloro-5-Hydroxyphenyl)-Anthranilic Acid in the cytosol. Tolfenamic Acid M5B beta-glucuronidase, encoded by 1048256.3.2264_56.peg.
- H2O + N-(2-Methyl-3-Chloro-5-Hydroxyphenyl)-Anthranilic Acid -> D-glucuronate + H+ + Tolfenamic Acid 1B in the cytosol. N-(2-Methyl-3-Chloro-5-Hydroxyphenyl)-Anthranilic Acid beta-glucuronidase, encoded by 1048256.3.2264_56.peg.
- H2O + N-(2-Carboxy-3-Chlorophenyl)-Anthranilic Acid -> D-glucuronate + H+ + Tolfenamic Acid 4 in the cytosol. N-(2-Carboxy-3-Chlorophenyl)-Anthranilic Acid beta-glucuronidase, encoded by 1048256.3.2264_56.peg.
- H2O + N-(2-Methyl-3-Chloro-4-Metoxyphenyl)-Anthranilic Acid -> D-glucuronate + H+ + Tolfenamic Acid 1X in the cytosol. N-(2-Methyl-3-Chloro-4-Metoxyphenyl)-Anthranilic Acid beta-glucuronidase, encoded by 1048256.3.2264_56.peg.
- H2O + Telmisartan Glucuronide -> D-glucuronate + H+ + Telmisartan in the cytosol. Telmisartan Glucuronide beta-glucuronidase, encoded by 1048256.3.2264_56.peg.
- H2O + Tolcapone N-Acetyl Amino Glucuronide -> D-glucuronate + Tolcapone N-Acetyl Amino Metabolite in the cytosol. Tolcapone N-Acetyl Amino Glucuronide beta-glucuronidase, encoded by 1048256.3.2264_56.peg.
- H2O + Tolcapone Amine Glucuronide -> D-glucuronate + Tolcapone Amine Derivative in the cytosol. Tolcapone Amine Glucuronide beta-glucuronidase, encoded by 1048256.3.2264_56.peg.
- H2O + Tolcapone 3-Beta-D-Glucuronide -> D-glucuronate + Tolcapone in the cytosol. Tolcapone 3-Beta-D-Glucuronide beta-glucuronidase, encoded by 1048256.3.2264_56.peg.
- H2O + Tempol 1-O-Glucuronide And 4-O-Glucoside -> D-glucuronate + H+ + Tempol 4-O-Glucoside in the cytosol. Tempol 1-O-Glucuronide And 4-O-Glucoside beta-glucuronidase, encoded by 1048256.3.2264_56.peg.
- H2O + Tempol 4-O-Glucuronide -> D-glucuronate + H+ + Tempol Hydroxylamine in the cytosol. Tempol 4-O-Glucuronide beta-glucuronidase, encoded by 1048256.3.2264_56.peg.
- H2O + thiomethyl-sulphoxide-acetaminophen-glucuronide -> D-glucuronate + thiomethyl-sulphoxide-conjugate-acetaminophen in the cytosol. thiomethyl-sulphoxide-acetaminophen-glucuronide beta-glucuronidase, encoded by 1048256.3.2264_56.peg.
- 2 S-Adenosyl-L-homocysteine + Eltrombopag M3 (Glucuronide Conjugate) + 4 H+ + 2 NADH -> 2 S-Adenosyl-L-methionine + D-glucuronate + 2 NAD+ + Sb-611855 (Intermediate Of M3) in the cytosol. Eltrombopag M3 (Glucuronide Conjugate) beta-glucuronidase, encoded by 1048256.3.2264_56.peg.
- S-Adenosyl-L-methionine + glucuronide-conjugate of 3-methoxy-acetaminophen + H2O -> 3-methoxy-acetaminophen + S-Adenosyl-L-homocysteine + D-glucuronate + H+ in the cytosol. glucuronide-conjugate of 3-methoxy-acetaminophen beta-glucuronidase, encoded by 1048256.3.2264_56.peg.

Genes: 1048256.3.2264_56.peg, 1048256.3.2957_36.peg, 1048256.3.2064_48.peg, 1048256.3.693.peg